Glycolysis / Gluconeogenesis in an organism or community that the file does not name
Subsystem of S20_minglc_871_04-11-2021 (andreas-wagner-uzh/community-assembly-2022), a genome-scale metabolic model of an organism or community that the file does not name. It holds 7 reactions.
The model file names no subsystems; reactions are grouped by the subsystem or pathway that their identifiers have in BiGG, VMH, KEGG or MetaCyc, so a group may be only a fragment of its pathway.

- 6-O-phosphonato-alpha-D-glucopyranose <-> beta-D-Glucose 6-phosphate in the cytosol. alpha-D-Glucose 6-phosphate ketol-isomerase, no gene assigned.
- beta-D-Glucose 6-phosphate <-> 6-O-phosphonato-beta-D-fructofuranose in the cytosol. beta-D-Glucose 6-phosphate ketol-isomerase, no gene assigned.
- H2O + arbt6p -> Quinol + beta-D-Glucose 6-phosphate in the cytosol. Arbutin 6-phosphate glucohydrolase, no gene assigned.
- Glyceraldehyde3-phosphate <-> Glycerone-phosphate in the cytosol. D-Glyceraldehyde-3-phosphate ketol-isomerase, no gene assigned.
- Oxaloacetate + ITP -> CO2 + Phosphoenolpyruvate + IDP in the cytosol. ITP:oxaloacetate carboxy-lyase (transphosphorylating), no gene assigned.
- 2-Hydroxyethyl-ThPP -> TPP + Acetaldehyde in the cytosol. rxn00544, no gene assigned.
- Pyruvate + TPP -> CO2 + 2-Hydroxyethyl-ThPP in the cytosol. pyruvate:thiamin diphosphate acetaldehydetransferase, no gene assigned.